Galactose metabolism in an organism or community that the file does not name
Subsystem of acMicro-4 (celawson87/reverseEcology), a genome-scale metabolic model of an organism or community that the file does not name. It holds 3 reactions and 4 genes.
The model file names no subsystems; reactions are grouped by the subsystem or pathway that their identifiers have in BiGG, VMH, KEGG or MetaCyc, so a group may be only a fragment of its pathway.

1. Raffinose fructohydrolase (rxn01737_c), EC 3.2.1.26
   H2O + Melitose -> D-Fructose + Melibiose  (cytosol)
   Genes: acMicro-4_CDS_1807

2. ATP:D-galactose 1-phosphotransferase (rxn00808_c), EC 2.7.1.6
   ATP + Galactose <-> ADP + D-Galactose 1-phosphate  (cytosol)
   Genes: acMicro-4_CDS_1525

3. ATP:D-tagatose-6-phosphate 1-phosphotransferase (rxn02314_c), EC 2.7.1.11, 2.7.1.144, 2.7.1.56
   ATP + D-Tagatose 6-phosphate <-> ADP + D-Tagatose 1,6-biphosphate  (cytosol)
   Genes: acMicro-4_CDS_1682 or (unknown gene and acMicro-4_CDS_2124)

Genes: acMicro-4_CDS_1807, acMicro-4_CDS_1525, acMicro-4_CDS_1682, acMicro-4_CDS_2124